1298594.4 (emmamglass/ProbioticsAndWomensHealth): Pyruvate metabolism
Organism: Veillonella denticariosi JCM 15641
12 reactions and 19 genes.
The model file names no subsystems; reactions are grouped by the subsystem or pathway that their identifiers have in BiGG, VMH, KEGG or MetaCyc, so a group may be only a fragment of its pathway.
The model names genes by KEGG entries, such as pecq:AD017_30410. These are probably homologs, not this organism's own genes.

- H2O + Acetylphosphate -> Phosphate + Acetate + H+ in the cytosol. Acylphosphatase (EC 3.6.1.7), encoded by pecq:AD017_30410.
- Ferricytochrome b1 + H2O + Pyruvate <-> Ferrocytochrome b1 + CO2 + Acetate + 2 H+ in the cytosol. Pyruvate:Ubiquinone Oxidoreductase (EC 1.2.5.1), encoded by vrm:44547418_00972.
- L-Lactate <-> D-Lactate in the cytosol. Lactate Racemase (EC 5.1.2.1), encoded by vrm:44547418_01867 or vrm:44547418_01869.
- D-Lactate + NAD <-> NADH + Pyruvate + H+ in the cytosol. D-Lactate Dehydrogenase (EC 1.1.1.28), encoded by ebm:SG0102_13240.
- CoA + Pyruvate <-> Formate + Acetyl-CoA in the cytosol. Pyruvate Formate Lyase (EC 2.3.1.54), encoded by vpr:Vpar_0254 or vrm:44547418_00273.
- H2O + Acetyl-CoA -> CoA + Acetate + H+ in the cytosol. Acetyl-CoA hydrolase (EC 3.1.2.1), encoded by lby:Lbys_1257.
- NAD + L-Malate <-> NADH + CO2 + Pyruvate in the cytosol. 'malic' enzyme (EC 1.1.1.38, 1.1.1.39), encoded by bmyo:BG05_4171 or vrm:44547418_00456.
- NTP + Pyruvate <-> NDP + Phosphoenolpyruvate + H+ in the cytosol. NTP:pyruvate O2-phosphotransferase (EC 2.7.1.40), encoded by vrm:44547418_01491.
- H2O + ATP + Pyruvate -> Phosphate + AMP + Phosphoenolpyruvate + 3 H+ in the cytosol. ATP:pyruvate, water phosphotransferase (EC 2.7.9.2), encoded by vrm:44547418_01074.
- (R)-S-Lactoylglutathione + H2O <-> GSH + H+ + D-Lactate in the cytosol. Glyoxalase Ii (EC 3.1.2.6), encoded by vrm:44547418_01293 or dpi:BN4_11624 or haxi:HAALTHF_35130n or vrm:44547418_00832.
- (R)-S-Lactoylglutathione <-> GSH + 2-Oxopropanal in the cytosol. (R)-S-Lactoylglutathione methylglyoxal-lyase (isomerizing) (EC 4.4.1.5), encoded by sob:CSE16_06965 or vpr:Vpar_1373.
- Oxaloacetate + H+ -> CO2 + Pyruvate in the cytosol. Oxaloacetate Carboxy-Lyase (Pyruvate-Forming) (EC 1.1.1.38, 1.1.1.40, 4.1.1.112), encoded by vrm:44547418_00413.

Genes: ebm:SG0102_13240, vpr:Vpar_0254, vrm:44547418_00273, pecq:AD017_30410, vrm:44547418_01867, vrm:44547418_01869, vrm:44547418_00413, vrm:44547418_01293, dpi:BN4_11624, haxi:HAALTHF_35130n, vrm:44547418_00832, sob:CSE16_06965, vpr:Vpar_1373, bmyo:BG05_4171, vrm:44547418_00456, lby:Lbys_1257, vrm:44547418_01491, vrm:44547418_00972, vrm:44547418_01074